UDP-alpha-D-glucose biosynthesis I in an organism or community that the file does not name
Subsystem of Coprosoma_intestinipullorum_corn_gapFilled_adapted (ParkinsonLab/Chicken_microbiome), a genome-scale metabolic model of an organism or community that the file does not name. It holds 5 reactions and 1 gene.

- Glucose-1-phosphate ⇌ D-glucose-6-phosphate in the cytosol. alpha-D-Glucose 1-phosphate 1,6-phosphomutase (EC 5.4.2.2, 2.7.5.1), encoded by k141_175_2373_3698.
- Ribose 1-phosphate ⇌ ribose-5-phosphate in the cytosol. D-Ribose 1,5-phosphomutase (EC 5.4.2.2, 2.7.5.1), encoded by k141_175_2373_3698.
- alpha-D-Hexose 1-phosphate ⇌ alpha-D-Hexose 6-phosphate in the cytosol. alpha-D-Hexose 1-phosphate 1,6-phosphomutase (EC 5.4.2.2, 2.7.5.1), encoded by k141_175_2373_3698.
- Glucose-1-phosphate ⇌ beta-D-Glucose 6-phosphate in the cytosol. alpha-D-glucose 1,6-phosphomutase (EC 5.4.2.2, 2.7.5.1), encoded by k141_175_2373_3698.
- Ribose 1-phosphate ⇌ alpha-D-Ribose 5-phosphate in the cytosol. D-Ribose 1,5-phosphomutase (EC 5.4.2.2, 2.7.5.1), encoded by k141_175_2373_3698.